Phenylalanine, tyrosine and tryptophan biosynthesis in an organism or community that the file does not name
Subsystem of S46_minglc_871_04-11-2021 (andreas-wagner-uzh/community-assembly-2022), a genome-scale metabolic model of an organism or community that the file does not name. It holds 7 reactions.
The model file names no subsystems; reactions are grouped by the subsystem or pathway that their identifiers have in BiGG, VMH, KEGG or MetaCyc, so a group may be only a fragment of its pathway.

- NADP + quin <-> NADPH + H+ + 3dhq in the cytosol. L-quinate:NADP+ 3-oxidoreductase, no gene assigned.
- 3ig3p -> Glyceraldehyde3-phosphate + indole in the cytosol. (1S,2R)-1-C-(indol-3-yl)glycerol 3-phosphate, no gene assigned.
- 2-Oxoglutarate + Pretyrosine <-> L-Glutamate + pphn in the cytosol. L-arogenate:2-oxoglutarate aminotransferase, no gene assigned.
- NADP + pphn <-> NADPH + CO2 + H+ + p-hydroxyphenylpyruvate in the cytosol. Prephenate:NADP+ oxidoreductase(decarboxylating), no gene assigned.
- NH3 + chor -> H2O + Pyruvate + anth in the cytosol. Chorismate pyruvate-lyase (amino-accepting), no gene assigned.
- Pretyrosine -> H2O + CO2 + L-Phenylalanine in the cytosol. L-Arogenate hydro-lyase (decarboxylating), no gene assigned.
- NAD + skm <-> NADH + H+ + 3dhsk in the cytosol. shikimate:NAD+ 3-oxidoreductase, no gene assigned.